1496.5981.PATRIC.KEGGprot.bhi (csbl/cdifficile_diet_interactions): beta-Alanine metabolism
Organism: an organism or community that the file does not name
4 reactions and 4 genes.
The model file names no subsystems; reactions are grouped by the subsystem or pathway that their identifiers have in BiGG, VMH, KEGG or MetaCyc, so a group may be only a fragment of its pathway.
The model names genes by KEGG entries, such as cdc:CD196_2070. These are probably homologs, not this organism's own genes.

- 3-Aminopropanal + H2O + NAD ⇌ beta-Alanine + NADH + 2 H+ in the cytosol. 3-aminopropanal:NAD+ oxidoreductase (EC 1.2.1.-, 1.2.1.19, 1.2.1.3), encoded by cdc:CD196_2070.
- 2-Oxoglutarate + beta-Alanine ⇌ 3-Oxopropanoate + L-Glutamate in the cytosol. 3-Aminopropanoate:2-oxoglutarate aminotransferase (EC 2.6.1.19, 2.6.1.55), encoded by cdf:CD630_21580.
- Pantoate + ATP + beta-Alanine → PPi + AMP + 2 H+ + PAN in the cytosol. Pantoate:Beta-Alanine Ligase (Amp-Forming) (EC 6.3.2.1), encoded by cdf:CD630_15120.
- Acrylyl-CoA + FADH2 → FAD + Propionyl-CoA in the cytosol. Propanoyl-Coa:(Acceptor) 2,3-Oxidoreductase (EC 1.3.99.3), encoded by psyt:DSAG12_01122.